phaeogem Ectocarpus sp6 SP: Reactions with no subsystem (part 9 of 12)
Organism: Ectocarpus
1132 reactions and 3705 genes.

- a [protein]-L-glutamine + a [protein]-L-lysine → a protein with an N6-(γ-glutamyl)-L-lysine crosslink + ammonium in the cytosol. 2.3.2.13-RXN, encoded by (Ecto_sp6_S_contig6_14538_1) or (Ecto_sp6_S_contig66_15537_1) or (Ecto_sp6_S_contig21_6615_1 and Ecto_sp6_S_contig66_15537_1) or (Ecto_sp6_S_contig74_16556_1).
- methylglyoxal + a [protein]-L-lysine → an N6-(1-hydroxy-2-oxopropyl)-[protein]-L-lysine + H+ in the cytosol. RXN-17631, no gene assigned.
- an N6-(1-hydroxy-2-oxopropyl)-[protein]-L-lysine + H2O → a [protein]-L-lysine + (R)-lactate in the cytosol. RXN-17632, encoded by (Ecto_sp6_S_contig304_9326_1 and Ecto_sp6_S_contig39_11150_1) or (Ecto_sp6_S_contig304_9325_1 and Ecto_sp6_S_contig39_11149_1) or (Ecto_sp6_S_contig2_6059_1).
- an [E2 ubiquitin-conjugating enzyme]-S-ubiquitinyl-L-cysteine + a [protein]-L-lysine → an [E2 ubiquitin-conjugating enzyme]-L-cysteine + a [protein]-N6-monoubiquitinyl-L-lysine + H+ in the cytosol. RXN-19355, encoded by (Ecto_sp6_S_contig71_16275_1) or (Ecto_sp6_S_contig62_15090_1 and Ecto_sp6_S_contig31_9397_1) or (Ecto_sp6_S_contig31_9397_1) or (Ecto_sp6_S_contig31_9568_1) or (Ecto_sp6_S_contig112_1534_1) or (Ecto_sp6_S_contig24_7458_1) or (Ecto_sp6_S_contig4_11363_1) or (Ecto_sp6_S_contig14_3589_1) or (Ecto_sp6_S_contig62_15090_1) or (Ecto_sp6_S_contig85_17650_1) or (Ecto_sp6_S_contig74_16516_1 and Ecto_sp6_S_contig74_16514_1) or (Ecto_sp6_S_contig128_2579_1) or (Ecto_sp6_S_contig85_17651_1) or (Ecto_sp6_S_contig22_6817_1) or (Ecto_sp6_S_contig4_11624_1) or (Ecto_sp6_S_contig85_17650_1 and Ecto_sp6_S_contig24_7458_1) or (Ecto_sp6_S_contig131_2957_1).
- pseudouridine 5'-phosphate + H2O → pseudouridine + phosphate in the cytosol. RXN-15703, encoded by Ecto_sp6_S_contig18_5273_1.
- S-adenosyl-L-methionine + a guanine1575 in 18S tRNA → S-adenosyl-L-homocysteine + an N7-methylguanine1575 in 18S rRNA in the cytosol. RXN-15842, encoded by (Ecto_sp6_S_contig11_1241_1) or (Ecto_sp6_S_contig35_10400_1) or (Ecto_sp6_S_contig4_11363_1).
- S-adenosyl-L-methionine + a cytosine2870 in 25S rRNA → S-adenosyl-L-homocysteine + a 5-methylcytosine2870 in 25S rRNA + H+ in the cytosol. RXN-15843, encoded by (Ecto_sp6_S_contig64_15326_1) or (Ecto_sp6_S_contig227_7044_1 and Ecto_sp6_S_contig107_1081_1) or (Ecto_sp6_S_contig5_13261_1) or (Ecto_sp6_S_contig5_13261_1 and Ecto_sp6_S_contig64_15326_1) or (Ecto_sp6_S_contig107_1081_1) or (Ecto_sp6_S_contig227_7044_1) or (Ecto_sp6_S_contig18_5155_1).
- S-adenosyl-L-methionine + a cytosine2278 in 25S rRNA → S-adenosyl-L-homocysteine + a 5-methylcytosine2278 in 25S rRNA + H+ in the cytosol. RXN-15844, encoded by Ecto_sp6_S_contig41_11912_1.
- S-adenosyl-L-methionine + a uracil2634 in 25S rRNA → S-adenosyl-L-homocysteine + an N3-methyluracil2634 in 25S rRNA + H+ in the cytosol. 16S rRNA (uracil1498-N3)-methyltransferase, encoded by (Ecto_sp6_S_contig170_4989_1) or (Ecto_sp6_S_contig45_12571_1) or (Ecto_sp6_S_contig14_3490_1) or (Ecto_sp6_S_contig17_4866_1) or (Ecto_sp6_S_contig14_3490_1 and Ecto_sp6_S_contig14_3488_1) or (Ecto_sp6_S_contig17_4866_1 and Ecto_sp6_S_contig17_4867_1) or (Ecto_sp6_S_contig14_3488_1) or (Ecto_sp6_S_contig17_4867_1).
- UDP-α-D-galactose + 1-oleoyl-2-palmitoyl-sn-glycerol ⇌ 1-18:1-2-16:0-monogalactosyldiacylglycerol + UDP + H+ in the cytosol. RXN-16027, encoded by (Ecto_sp6_S_contig121_2282_1) or (Ecto_sp6_S_contig80_17266_1) or (Ecto_sp6_S_contig121_2295_1) or (Ecto_sp6_S_contig17_4933_1) or (Ecto_sp6_S_contig121_2282_1 and Ecto_sp6_S_contig121_2295_1).
- a 2-acylglycerol → a 1-monoglyceride in the cytosol. RXN-1603, no gene assigned.
- 1-stearoyl-2-palmitoyl-sn-glycerol 3-phosphate + H2O ⇌ 1-stearoyl-2-palmitoyl-sn-glycerol + phosphate in the cytosol. RXN-16030, encoded by (Ecto_sp6_S_contig22_6775_1) or (Ecto_sp6_S_contig101_801_1) or (Ecto_sp6_S_contig18_5250_1) or (Ecto_sp6_S_contig12_2113_1) or (Ecto_sp6_S_contig76_16675_1) or (Ecto_sp6_S_contig83_17544_1) or (Ecto_sp6_S_contig37_10711_1).
- a [glycerolipid]-palmitate + dioxygen + 2 a reduced ferredoxin [iron-sulfur] cluster + 2 H+ → a [glycerolipid]-(3E)-hexadec-3-enoate + 2 H2O + 2 an oxidized ferredoxin [iron-sulfur] cluster in the cytosol. RXN-16053, encoded by (Ecto_sp6_S_contig90_18341_1) or (Ecto_sp6_S_contig47_12790_1).
- a 1-lysophosphatidylcholine + H2O → a carboxylate + sn-glycero-3-phosphocholine + H+ in the cytosol. 2-lysophosphatidylcholine acylhydrolase, encoded by (Ecto_sp6_S_contig18_5182_1) or (Ecto_sp6_S_contig11_1409_1).
- a [sulfatase]-L-cysteine + dioxygen + 2 a thiol → a [sulfatase]-3-oxo-L-alanine + hydrogen sulfide + H2O + a disulfide in the cytosol. RXN-16226, encoded by (Ecto_sp6_S_contig2_5983_1) or (Ecto_sp6_S_contig21_6522_1).
- a 1-phosphatidyl-1D-myo-inositol + H2O → a 1,2-diacyl-sn-glycerol + 1D-myo-inositol 1-monophosphate + H+ in the cytosol. RXN-16261, encoded by (Ecto_sp6_S_contig17_4952_1) or (Ecto_sp6_S_contig61_14917_1) or (Ecto_sp6_S_contig11_1312_1).
- 3-({[(2R,3R)-3-carbamoyloxiran-2-yl]carbonyl}amino)-L-alanine + L-valine + ATP ⇌ dapdiamide E + ADP + phosphate + H+ in the cytosol. RXN-16294, encoded by (Ecto_sp6_S_contig17_4856_1) or (Ecto_sp6_S_contig11_1189_1).
- ATP + a [mitogen-activated protein kinase]-L-tyrosine ⇌ a [mitogen-activated protein kinase] L-tyrosine phosphate + ADP + H+ in the cytosol. RXN-16317, encoded by (Ecto_sp6_S_contig12_2043_1) or (Ecto_sp6_S_contig17_4930_1) or (Ecto_sp6_S_contig17_4958_1) or (Ecto_sp6_S_contig12_2044_1) or (Ecto_sp6_S_contig13_2784_1) or (Ecto_sp6_S_contig4_11309_1) or (Ecto_sp6_S_contig2_5758_1) or (Ecto_sp6_S_contig22_6855_1) or (Ecto_sp6_S_contig137_3305_1) or (Ecto_sp6_S_contig20_6146_1) or (Ecto_sp6_S_contig69_15794_1) or (Ecto_sp6_S_contig143_3765_1) or (Ecto_sp6_S_contig75_16566_1 and Ecto_sp6_S_contig6_14836_1) or (Ecto_sp6_S_contig26_7927_1).
- 3-aci-nitropropanoate + dioxygen → nitrite + Unspecified__45__Degradation__45__Products_c + 3-oxopropanoate in the cytosol. RXN-16322, encoded by Ecto_sp6_S_contig50_13500_1.
- 3-oxopropanoate + coenzyme A + NADP+ ⇌ acetyl-CoA + CO2 + NADPH in the cytosol. Malonate-semialdehyde dehydrogenase (acetylating), encoded by (Ecto_sp6_S_contig74_16497_1) or (Ecto_sp6_S_contig34_10106_1).
- N-acetylneuraminate + acetyl-CoA → N-acetyl-7-O-acetylneuraminate + coenzyme A in the cytosol. Acetyl-CoA:N-acetylneuraminate 7-O-acetyltransferase, encoded by (Ecto_sp6_S_contig62_15077_1) or (Ecto_sp6_S_contig24_7431_1) or (Ecto_sp6_S_contig115_1702_1).
- acetyl-CoA + a 1-alkyl-2-lyso-sn-glycero-3-phosphocholine → coenzyme A + a 2-acetyl-1-alkyl-sn-glycero-3-phosphocholine in the cytosol. 1-alkyl-2-lyso-sn-glycero-3-phosphocholine acetyltransferase, encoded by (Ecto_sp6_S_contig33_10020_1) or (Ecto_sp6_S_contig1_100_1).
- H2O + a 2-acetyl-1-alkyl-sn-glycero-3-phosphocholine → acetate + a 1-alkyl-2-lyso-sn-glycero-3-phosphocholine + H+ in the cytosol. 1-alkyl-2-acetyl-sn-glycero-3-phosphocholine acetohydrolase, encoded by (Ecto_sp6_S_contig15_3952_1 and Ecto_sp6_S_contig290_8706_1 and Ecto_sp6_S_contig15_3949_1) or (Ecto_sp6_S_contig100_694_1) or (Ecto_sp6_S_contig15_3952_1 and Ecto_sp6_S_contig290_8706_1) or (Ecto_sp6_S_contig15_3949_1) or (Ecto_sp6_S_contig332_10069_1 and Ecto_sp6_S_contig166_4725_1 and Ecto_sp6_S_contig166_4722_1 and Ecto_sp6_S_contig166_4724_1 and Ecto_sp6_S_contig166_4717_1 and Ecto_sp6_S_contig166_4726_1 and Ecto_sp6_S_contig332_10071_1 and Ecto_sp6_S_contig166_4716_1 and Ecto_sp6_S_contig102_828_1).
- an acyl-CoA + a 1-alkyl-2-lyso-sn-glycero-3-phosphocholine ⇌ a plasmanylcholine + coenzyme A in the cytosol. 1-alkylglycerophosphocholine O-acyltransferase, encoded by Ecto_sp6_S_contig1_100_1.
- α-D-glucosaminide-[heparan sulfate] + acetyl-CoA ⇌ N-acetyl-α-D-glucosaminide-[heparan sulfate] + coenzyme A in the cytosol. acetyl-CoA:alpha-glucosaminide N-acetyltransferase, encoded by (Ecto_sp6_S_contig296_8734_1 and Ecto_sp6_S_contig296_8733_1 and Ecto_sp6_S_contig296_8735_1) or (Ecto_sp6_S_contig5_13173_1) or (Ecto_sp6_S_contig296_8734_1 and Ecto_sp6_S_contig296_8733_1) or (Ecto_sp6_S_contig296_8733_1) or (Ecto_sp6_S_contig296_8735_1) or (Ecto_sp6_S_contig296_8734_1 and Ecto_sp6_S_contig5_13173_1 and Ecto_sp6_S_contig296_8733_1 and Ecto_sp6_S_contig296_8735_1).
- kanamycin B + acetyl-CoA → H+ + N6'-acetylkanamycin-B + coenzyme A in the cytosol. Acetyl-CoA:kanamycin-B N6'-acetyltransferase, encoded by (Ecto_sp6_S_contig1_84_1) or (Ecto_sp6_S_contig26_7880_1).
- acetyl-CoA + L-carnitine ⇌ O-acetyl-L-carnitine + coenzyme A in the cytosol. Acetyl-CoA:carnitine O-acetyltransferase, encoded by (Ecto_sp6_S_contig11_1443_1) or (Ecto_sp6_S_contig125_2410_1) or (Ecto_sp6_S_contig29_8607_1).
- acetyl-CoA + dihydrolipoamide → coenzyme A + S-acetyldihydrolipoamide in the cytosol. acetyl-CoA:enzyme N6-(dihydrolipoyl)lysine S-acetyltransferase, encoded by (Ecto_sp6_S_contig50_13440_1) or (Ecto_sp6_S_contig143_3766_1) or (Ecto_sp6_S_contig48_12849_1) or (Ecto_sp6_S_contig1_4_1) or (Ecto_sp6_S_contig64_15284_1) or (Ecto_sp6_S_contig143_3765_1) or (Ecto_sp6_S_contig44_12401_1) or (Ecto_sp6_S_contig13_2834_1) or (Ecto_sp6_S_contig151_4216_1).
- gentamicin C1a + acetyl-CoA ⇌ H+ + N2'-acetylgentamicin C1A + coenzyme A in the cytosol. Acetyl-CoA:gentamicin-C1a N2'-acetyltransferase, encoded by Ecto_sp6_S_contig3_9160_1.
- acetyl-CoA + a [histone]-L-lysine → a [histone]-N6-acetyl-L-lysine + coenzyme A + H+ in the cytosol. HISTONE-ACETYLTRANSFERASE-RXN, encoded by (Ecto_sp6_S_contig134_3224_1) or (Ecto_sp6_S_contig4_11592_1) or (Ecto_sp6_S_contig4_11473_1) or (Ecto_sp6_S_contig85_17666_1) or (Ecto_sp6_S_contig12_2183_1) or (Ecto_sp6_S_contig76_16729_1) or (Ecto_sp6_S_contig15_3958_1) or (Ecto_sp6_S_contig10_662_1) or (Ecto_sp6_S_contig1_102_1) or (Ecto_sp6_S_contig63_15198_1) or (Ecto_sp6_S_contig113_1598_1) or (Ecto_sp6_S_contig35_10482_1) or (Ecto_sp6_S_contig17_4909_1) or (Ecto_sp6_S_contig29_8600_1) or (Ecto_sp6_S_contig45_12503_1) or (Ecto_sp6_S_contig55_14094_1) or (Ecto_sp6_S_contig134_3225_1) or (Ecto_sp6_S_contig33_9905_1) or (Ecto_sp6_S_contig121_2296_1) or (Ecto_sp6_S_contig6_14659_1) or (Ecto_sp6_S_contig38_10936_1) or (Ecto_sp6_S_contig54_13954_1) or (Ecto_sp6_S_contig11_1212_1) or (Ecto_sp6_S_contig23_7242_1) or (Ecto_sp6_S_contig33_9889_1) or (Ecto_sp6_S_contig65_15378_1) or (Ecto_sp6_S_contig32_9737_1) or (Ecto_sp6_S_contig12_2090_1) or (Ecto_sp6_S_contig17_4843_1) or (Ecto_sp6_S_contig21_6497_1) or (Ecto_sp6_S_contig11_1305_1) or (Ecto_sp6_S_contig123_2355_1) or (Ecto_sp6_S_contig2_5778_1 and Ecto_sp6_S_contig2_5779_1) or (Ecto_sp6_S_contig63_15197_1) or (Ecto_sp6_S_contig57_14290_1) or (Ecto_sp6_S_contig2_5779_1) or (Ecto_sp6_S_contig134_3226_1 and Ecto_sp6_S_contig134_3225_1) or (Ecto_sp6_S_contig17_4943_1) or (Ecto_sp6_S_contig51_13607_1) or (Ecto_sp6_S_contig82_17423_1) or (Ecto_sp6_S_contig134_3226_1) or (Ecto_sp6_S_contig17_4908_1) or (Ecto_sp6_S_contig47_12746_1).
- a [histone]-N6-acetyl-L-lysine + H2O → a [histone]-L-lysine + acetate in the cytosol. histone deacetylase, encoded by (Ecto_sp6_S_contig46_12698_1) or (Ecto_sp6_S_contig51_13559_1) or (Ecto_sp6_S_contig19_5473_1) or (Ecto_sp6_S_contig80_17309_1) or (Ecto_sp6_S_contig118_1877_1) or (Ecto_sp6_S_contig1_206_1) or (Ecto_sp6_S_contig1_298_1) or (Ecto_sp6_S_contig75_16612_1) or (Ecto_sp6_S_contig7_16171_1) or (Ecto_sp6_S_contig49_13057_1) or (Ecto_sp6_S_contig58_14345_1) or (Ecto_sp6_S_contig10_666_1) or (Ecto_sp6_S_contig29_8610_1) or (Ecto_sp6_S_contig38_10966_1) or (Ecto_sp6_S_contig33_9960_1) or (Ecto_sp6_S_contig51_13558_1 and Ecto_sp6_S_contig51_13557_1) or (Ecto_sp6_S_contig68_15659_1) or (Ecto_sp6_S_contig6_14619_1) or (Ecto_sp6_S_contig35_10319_1) or (Ecto_sp6_S_contig179_5137_1) or (Ecto_sp6_S_contig7_16170_1) or (Ecto_sp6_S_contig25_7597_1) or (Ecto_sp6_S_contig6_14731_1 and Ecto_sp6_S_contig6_14732_1) or (Ecto_sp6_S_contig4_11534_1) or (Ecto_sp6_S_contig7_16075_1) or (Ecto_sp6_S_contig51_13557_1) or (Ecto_sp6_S_contig7_16074_1).
- acetyl-CoA + an N-terminal-L-seryl-[histone H2A] → an N-terminal Nα-acetyl-L-seryl-[histone H2A] + coenzyme A + H+ in the cytosol. RXN-17865, encoded by Ecto_sp6_S_contig10_662_1.
- acetyl-CoA + an N-terminal-L-seryl-[histone H4] → an N-terminal Nα-acetyl-L-seryl-[histone H4] + coenzyme A + H+ in the cytosol. RXN-17866, encoded by Ecto_sp6_S_contig10_662_1.
- acetyl-CoA + an N-terminal L-methionyl-L-lysyl-[protein] → an N-terminal Nα-acetyl-L-methionyl-L-lysyl-[protein] + coenzyme A + H+ in the cytosol. RXN-17867, encoded by (Ecto_sp6_S_contig85_17666_1) or (Ecto_sp6_S_contig20_6226_1).
- acetyl-CoA + an N-terminal-L-methionyl-L-valyl-[protein] → an N-terminal Nα-acetyl-L-methionyl-L-valyl-[protein] + coenzyme A + H+ in the cytosol. RXN-17868, encoded by (Ecto_sp6_S_contig85_17666_1) or (Ecto_sp6_S_contig20_6226_1).
- acetyl-CoA + an N-terminal-L-methionyl-L-alanyl-[protein] → an N-terminal-Nα-acetyl-L-methionyl-L-alanyl-[protein] + coenzyme A + H+ in the cytosol. RXN-17869, encoded by (Ecto_sp6_S_contig85_17666_1) or (Ecto_sp6_S_contig20_6226_1).
- acetyl-CoA + an N-terminal-L-methionyl-L-seryl-[protein] → an N-terminal Nα-acetyl-L-methionyl-L-seryl-[protein] + coenzyme A + H+ in the cytosol. RXN-17870, encoded by (Ecto_sp6_S_contig20_6226_1) or (Ecto_sp6_S_contig85_17666_1).
- acetyl-CoA + an N-terminal-L-methionyl-L-threonyl-[protein] → an N-terminal Nα-acetyl-L-methionyl-L-threonyl-[protein] + coenzyme A + H+ in the cytosol. RXN-17871, encoded by (Ecto_sp6_S_contig85_17666_1) or (Ecto_sp6_S_contig20_6226_1).
- acetyl-CoA + an N-terminal L-methionyl-[transmembrane protein] → an N-terminal Nα-acetyl-L-methionyl-[transmembrane protein] + coenzyme A + H+ in the cytosol. RXN-17872, encoded by (Ecto_sp6_S_contig21_6651_1) or (Ecto_sp6_S_contig61_14924_1) or (Ecto_sp6_S_contig1_102_1) or (Ecto_sp6_S_contig54_13981_1).
- N-acetylneuraminate + acetyl-CoA → N-acetyl-9-O-acetylneuraminate + coenzyme A in the cytosol. Acetyl-CoA:N-acetylneuraminate 9-O-acetyltransferase, encoded by (Ecto_sp6_S_contig62_15077_1) or (Ecto_sp6_S_contig24_7431_1) or (Ecto_sp6_S_contig115_1702_1).
- acetyl-CoA + an [α-tubuline]-L-lysine → H+ + coenzyme A + an [α-tubulin]-N6-acetyl-L-lysine in the cytosol. TAT, encoded by Ecto_sp6_S_contig20_6114_1.
- biocytin + H2O → biotin + L-lysine in the cytosol. biotinidase, encoded by Ecto_sp6_S_contig1_206_1.
- L-lysine + acetyl phosphate → phosphate + H+ + N6-acetyl-L-lysine in the cytosol. lysine N-acetyltransferase activity, acting on acetyl phosphate as donor, encoded by (Ecto_sp6_S_contig45_12503_1) or (Ecto_sp6_S_contig20_6114_1) or (Ecto_sp6_S_contig59_14477_1) or (Ecto_sp6_S_contig24_7374_1) or (Ecto_sp6_S_contig4_11473_1).
- a cytidine34 in tRNAIle2 + L-lysine + ATP → a lysidine34 in tRNAIle2 + AMP + diphosphate + 2 H+ in the cytosol. L-lysine:[tRNAIle2]-cytidine34 ligase (AMP-forming), encoded by Ecto_sp6_S_contig151_4209_1.
- an apo-[LYS2 L-2-aminoadipyl-carrier-protein] + coenzyme A → adenosine 3',5'-bisphosphate + a holo-[LYS2 L-2-aminoadipyl-carrier-protein] + H+ in the cytosol. holo-[acyl-carrier-protein] synthase, encoded by (Ecto_sp6_S_contig33_9928_1) or (Ecto_sp6_S_contig61_14908_1) or (Ecto_sp6_S_contig61_14909_1).
- dolichyl diphosphooligosaccharide + a [protein]-L-asparagine ⇌ a dolichyl diphosphate + a [protein]-L-asparagine-[oligosaccharide] + H+ in the cytosol. dolichyl-diphosphooligosaccharide-protein glycotransferase, encoded by (Ecto_sp6_S_contig3_9109_1) or (Ecto_sp6_S_contig69_15787_1) or (Ecto_sp6_S_contig10_547_1) or (Ecto_sp6_S_contig89_17960_1) or (Ecto_sp6_S_contig72_16389_1) or (Ecto_sp6_S_contig82_17457_1) or (Ecto_sp6_S_contig1_197_1) or (Ecto_sp6_S_contig10_548_1) or (Ecto_sp6_S_contig28_8388_1) or (Ecto_sp6_S_contig25_7709_1) or (Ecto_sp6_S_contig2_5769_1) or (Ecto_sp6_S_contig39_11043_1) or (Ecto_sp6_S_contig15_4112_1).
- a dolichyl diphosphate + H2O ⇌ a dolichyl phosphate + H+ + phosphate in the cytosol. DOLICHYLDIPHOSPHATASE-RXN, encoded by (Ecto_sp6_S_contig12_2113_1) or (Ecto_sp6_S_contig18_5250_1).
- NADPH → 1,2-dihydro-β-NADP in the cytosol. RXN-16765, no gene assigned.
- UDP-α-D-glucose + ergosterol → H+ + ergosterol 3-O-β-D-glucoside + UDP in the cytosol. RXN-16975, encoded by Ecto_sp6_S_contig6_14783_1.
- a [lipoyl-carrier protein]-L-lysine + (R)-lipoate + ATP → H+ + a [lipoyl-carrier protein]-N6-[(R)-lipoyl]-L-lysine + AMP + diphosphate in the cytosol. RXN-17127, encoded by (Ecto_sp6_S_contig69_15818_1) or (Ecto_sp6_S_contig75_16584_1) or (Ecto_sp6_S_contig19_5591_1) or (Ecto_sp6_S_contig31_9482_1) or (Ecto_sp6_S_contig10_536_1 and Ecto_sp6_S_contig10_537_1) or (Ecto_sp6_S_contig396_11204_1 and Ecto_sp6_S_contig167_4738_1 and Ecto_sp6_S_contig184_5333_1 and Ecto_sp6_S_contig79_16936_1).
- L-phenylalanine + dioxygen + H2O → 3-phenyl-2-oxopropanoate + ammonia + hydrogen peroxide + H+ in the cytosol. L-Phenylalanine:oxygen oxidoreductase (deaminating), encoded by Ecto_sp6_S_contig6_14709_1.
- 3-phenyl-2-oxopropanoate ⇌ enol-phenylpyruvate in the cytosol. Phenylpyruvate keto-enol-isomerase, no gene assigned.
- a [protein]-Nπ-phospho-L-histidine + H2O → a [protein]-L-histidine + phosphate in the cytosol. RXN-17131, encoded by Ecto_sp6_S_contig17_4887_1.
- S-adenosyl-L-methionine + a [protein]-L-histidine → S-adenosyl-L-homocysteine + a [protein] Nτ-methyl-histidine + H+ in the cytosol. S-adenosyl methionine:protein-histidine N-methyltransferase, encoded by Ecto_sp6_S_contig116_1761_1.
- ATP + a [protein]-L-histidine → ADP + H+ + a [protein]-N-phospho-L-histidine in the cytosol. 2.7.13.3-RXN, encoded by (Ecto_sp6_S_contig136_3282_1 and Ecto_sp6_S_contig136_3283_1 and Ecto_sp6_S_contig42_12152_1) or (Ecto_sp6_S_contig218_6737_1 and Ecto_sp6_S_contig47_12795_1 and Ecto_sp6_S_contig108_1116_1) or (Ecto_sp6_S_contig26_7895_1) or (Ecto_sp6_S_contig18_5188_1) or (Ecto_sp6_S_contig14_3441_1) or (Ecto_sp6_S_contig103_890_1 and Ecto_sp6_S_contig366_10631_1) or (Ecto_sp6_S_contig20_6184_1) or (Ecto_sp6_S_contig114_1672_1) or (Ecto_sp6_S_contig73_16473_1 and Ecto_sp6_S_contig14_3618_1 and Ecto_sp6_S_contig47_12837_1 and Ecto_sp6_S_contig329_9845_1 and Ecto_sp6_S_contig73_16476_1) or (Ecto_sp6_S_contig304_9325_1 and Ecto_sp6_S_contig39_11149_1) or (Ecto_sp6_S_contig5_13256_1) or (Ecto_sp6_S_contig2_5884_1 and Ecto_sp6_S_contig2_5880_1 and Ecto_sp6_S_contig2_5883_1) or (Ecto_sp6_S_contig45_12474_1) or (Ecto_sp6_S_contig13_2876_1) or (Ecto_sp6_S_contig133_3027_1) or (Ecto_sp6_S_contig33_9976_1) or (Ecto_sp6_S_contig2_5767_1) or (Ecto_sp6_S_contig3_8860_1) or (Ecto_sp6_S_contig133_3015_1 and Ecto_sp6_S_contig133_3193_1) or (Ecto_sp6_S_contig23_7171_1) or (Ecto_sp6_S_contig19_5517_1) or (Ecto_sp6_S_contig47_12795_1) or (Ecto_sp6_S_contig218_6737_1 and Ecto_sp6_S_contig108_1116_1) or (Ecto_sp6_S_contig2_5884_1) or (Ecto_sp6_S_contig2_5883_1) or (Ecto_sp6_S_contig133_3100_1) or (Ecto_sp6_S_contig2_5884_1 and Ecto_sp6_S_contig2_5883_1) or (Ecto_sp6_S_contig133_3160_1).
- a [protein]-N-phospho-L-histidine + H2O → a [protein]-L-histidine + phosphate in the cytosol. RXN-17133, encoded by Ecto_sp6_S_contig17_4887_1.
- a [protein]-Nτ-phospho-L-histidine + H2O → a [protein]-L-histidine + phosphate in the cytosol. RXN-17132, encoded by Ecto_sp6_S_contig17_4887_1.
- 3'-phosphoadenylyl-sulfate + a 1-O-alkyl-2-O-acyl-3-O-β-D-galactosyl-sn-glycerol → adenosine 3',5'-bisphosphate + a seminolipid + H+ in the cytosol. RXN-17203, encoded by (Ecto_sp6_S_contig113_1580_1) or (Ecto_sp6_S_contig57_14273_1) or (Ecto_sp6_S_contig31_9396_1) or (Ecto_sp6_S_contig85_17691_1) or (Ecto_sp6_S_contig85_17689_1 and Ecto_sp6_S_contig187_5373_1) or (Ecto_sp6_S_contig74_16520_1) or (Ecto_sp6_S_contig85_17690_1 and Ecto_sp6_S_contig84_17593_1 and Ecto_sp6_S_contig344_10260_1) or (Ecto_sp6_S_contig85_17690_1) or (Ecto_sp6_S_contig31_9397_1) or (Ecto_sp6_S_contig89_17960_1) or (Ecto_sp6_S_contig86_17770_1) or (Ecto_sp6_S_contig89_17963_1) or (Ecto_sp6_S_contig12_2157_1) or (Ecto_sp6_S_contig187_5374_1) or (Ecto_sp6_S_contig84_17593_1 and Ecto_sp6_S_contig344_10260_1) or (Ecto_sp6_S_contig57_14273_1 and Ecto_sp6_S_contig86_17770_1) or (Ecto_sp6_S_contig89_17963_1 and Ecto_sp6_S_contig74_16520_1 and Ecto_sp6_S_contig31_9396_1).
- geranylgeranyl bacteriochlorophyllide a + 3 NADPH + 3 H+ → bacteriochlorophyll a + 3 NADP+ in the cytosol. RXN-17426, encoded by Ecto_sp6_S_contig5_13247_1.
- geranylgeranyl bacteriopheophytin + 3 NADPH + 3 H+ → bacteriopheophytin a + 3 NADP+ in the cytosol. RXN-17427, encoded by Ecto_sp6_S_contig5_13247_1.
- geranylgeranyl chlorophyll a + 3 NADPH + 3 H+ → chlorophyll a + 3 NADP+ in the cytosol. RXN-17428, encoded by Ecto_sp6_S_contig5_13247_1.
- geranylgeranyl bacteriochlorophyllide b + 3 NADPH + 3 H+ → bacteriochlorophyll b + 3 NADP+ in the cytosol. RXN-17483, encoded by Ecto_sp6_S_contig5_13247_1.
- glyoxal + dioxygen + H2O → glyoxylate + hydrogen peroxide + H+ in the cytosol. RXN-17511, encoded by (Ecto_sp6_S_contig23_7059_1) or (Ecto_sp6_S_contig77_16805_1 and Ecto_sp6_S_contig77_16807_1) or (Ecto_sp6_S_contig37_10649_1 and Ecto_sp6_S_contig51_13531_1 and Ecto_sp6_S_contig51_13532_1) or (Ecto_sp6_S_contig22_6849_1) or (Ecto_sp6_S_contig2_5747_1) or (Ecto_sp6_S_contig77_16805_1 and Ecto_sp6_S_contig13_2695_1 and Ecto_sp6_S_contig77_16807_1) or (Ecto_sp6_S_contig84_17609_1) or (Ecto_sp6_S_contig185_5349_1 and Ecto_sp6_S_contig115_1731_1 and Ecto_sp6_S_contig55_14078_1) or (Ecto_sp6_S_contig25_7659_1) or (Ecto_sp6_S_contig84_17609_1 and Ecto_sp6_S_contig77_16803_1 and Ecto_sp6_S_contig84_17616_1 and Ecto_sp6_S_contig23_7059_1) or (Ecto_sp6_S_contig55_14078_1) or (Ecto_sp6_S_contig77_16807_1) or (Ecto_sp6_S_contig13_2695_1) or (Ecto_sp6_S_contig77_16803_1) or (Ecto_sp6_S_contig77_16804_1) or (Ecto_sp6_S_contig84_17609_1 and Ecto_sp6_S_contig84_17616_1) or (Ecto_sp6_S_contig77_16803_1 and Ecto_sp6_S_contig23_7059_1) or (Ecto_sp6_S_contig40_11794_1) or (Ecto_sp6_S_contig55_14079_1) or (Ecto_sp6_S_contig185_5349_1 and Ecto_sp6_S_contig115_1731_1) or (Ecto_sp6_S_contig55_14074_1 and Ecto_sp6_S_contig28_8342_1) or (Ecto_sp6_S_contig61_14991_1 and Ecto_sp6_S_contig61_14992_1 and Ecto_sp6_S_contig61_14990_1 and Ecto_sp6_S_contig61_14988_1 and Ecto_sp6_S_contig206_6420_1 and Ecto_sp6_S_contig116_1746_1 and Ecto_sp6_S_contig206_6418_1) or (Ecto_sp6_S_contig44_12395_1) or (Ecto_sp6_S_contig55_14077_1).
- a protein that ends with a CaaX sequence + (2E,6E)-farnesyl diphosphate → a farnesylated protein that ends with a CaaX sequence + diphosphate in the cytosol. RXN-17573, encoded by (Ecto_sp6_S_contig27_8112_1) or (Ecto_sp6_S_contig78_16862_1) or (Ecto_sp6_S_contig80_17316_1).
- a farnesylated protein that ends with a CaaX sequence + H2O → a [protein] C-terminal S-farnesyl-L-cysteine + a tripeptide in the cytosol. Ste24 endopeptidase, encoded by (Ecto_sp6_S_contig2_5960_1) or (Ecto_sp6_S_contig9_18033_1).
- S-adenosyl-L-methionine + a [protein] C-terminal S-farnesyl-L-cysteine → a [protein] C-terminal S-farnesyl-L-cysteine methyl ester + S-adenosyl-L-homocysteine in the cytosol. 2.1.1.100-RXN, encoded by (Ecto_sp6_S_contig63_15188_1) or (Ecto_sp6_S_contig15_4069_1).
- a [protein] C-terminal S-farnesyl-L-cysteine methyl ester + H2O → a [protein] C-terminal S-farnesyl-L-cysteine + H+ + methanol in the cytosol. RXN-8409, encoded by (Ecto_sp6_S_contig1_2_1 and Ecto_sp6_S_contig351_10495_1) or (Ecto_sp6_S_contig25_7706_1).
- methanol + hydrogen peroxide → formaldehyde + 2 H2O in the cytosol. Hydorogen-peroxide:hydrogen-peroxide oxidoreductase, encoded by (Ecto_sp6_S_contig120_2214_1) or (Ecto_sp6_S_contig29_8661_1 and Ecto_sp6_S_contig6_14679_1) or (Ecto_sp6_S_contig87_17828_1).
- anthraniloyl-CoA + methanol ⇌ coenzyme A + O-methyl anthranilate in the cytosol. anthraniloyl-CoA:methanol O-anthraniloyltransferase, encoded by Ecto_sp6_S_contig9_18238_1.
- 2-hydroxy-2-methylpropanenitrile + 2 H2O ⇌ 2-hydroxy-2-methylpropanoate + ammonium in the cytosol. RXN-17607, encoded by (Ecto_sp6_S_contig104_939_1) or (Ecto_sp6_S_contig46_12611_1).
- 2-hydroxyisobutyramide + H2O → 2-hydroxy-2-methylpropanoate + ammonium in the cytosol. RXN-17608, encoded by (Ecto_sp6_S_contig384_11002_1 and Ecto_sp6_S_contig48_12847_1) or (Ecto_sp6_S_contig54_14040_1).
- hydroxyacetone + dioxygen + a reduced [NADPH-hemoprotein reductase] → methylglyoxal + 2 H2O + an oxidized [NADPH-hemoprotein reductase] in the cytosol. RXN-17627, encoded by (Ecto_sp6_S_contig87_17802_1) or (Ecto_sp6_S_contig34_10204_1) or (Ecto_sp6_S_contig37_10759_1) or (Ecto_sp6_S_contig181_5318_1 and Ecto_sp6_S_contig147_3855_1) or (Ecto_sp6_S_contig53_13819_1 and Ecto_sp6_S_contig251_7818_1 and Ecto_sp6_S_contig53_13816_1 and Ecto_sp6_S_contig53_13818_1 and Ecto_sp6_S_contig37_10759_1 and Ecto_sp6_S_contig251_7817_1 and Ecto_sp6_S_contig53_13817_1).
- methylglyoxal + H2O → (R)-lactate + H+ in the cytosol. glyoxalase III, encoded by (Ecto_sp6_S_contig304_9326_1 and Ecto_sp6_S_contig39_11150_1) or (Ecto_sp6_S_contig3_8997_1) or (Ecto_sp6_S_contig304_9325_1 and Ecto_sp6_S_contig39_11149_1).
- methylglyoxal + dioxygen + H2O → pyruvate + hydrogen peroxide + H+ in the cytosol. RXN-17510, encoded by (Ecto_sp6_S_contig23_7059_1) or (Ecto_sp6_S_contig77_16805_1 and Ecto_sp6_S_contig77_16807_1) or (Ecto_sp6_S_contig37_10649_1 and Ecto_sp6_S_contig51_13531_1 and Ecto_sp6_S_contig51_13532_1) or (Ecto_sp6_S_contig22_6849_1) or (Ecto_sp6_S_contig2_5747_1) or (Ecto_sp6_S_contig77_16805_1 and Ecto_sp6_S_contig13_2695_1 and Ecto_sp6_S_contig77_16807_1) or (Ecto_sp6_S_contig84_17609_1) or (Ecto_sp6_S_contig185_5349_1 and Ecto_sp6_S_contig115_1731_1 and Ecto_sp6_S_contig55_14078_1) or (Ecto_sp6_S_contig25_7659_1) or (Ecto_sp6_S_contig84_17609_1 and Ecto_sp6_S_contig77_16803_1 and Ecto_sp6_S_contig84_17616_1 and Ecto_sp6_S_contig23_7059_1) or (Ecto_sp6_S_contig55_14078_1) or (Ecto_sp6_S_contig77_16807_1) or (Ecto_sp6_S_contig13_2695_1) or (Ecto_sp6_S_contig77_16804_1) or (Ecto_sp6_S_contig84_17609_1 and Ecto_sp6_S_contig84_17616_1) or (Ecto_sp6_S_contig77_16803_1 and Ecto_sp6_S_contig23_7059_1) or (Ecto_sp6_S_contig40_11794_1) or (Ecto_sp6_S_contig55_14079_1) or (Ecto_sp6_S_contig185_5349_1 and Ecto_sp6_S_contig115_1731_1) or (Ecto_sp6_S_contig55_14074_1 and Ecto_sp6_S_contig28_8342_1) or (Ecto_sp6_S_contig77_16803_1) or (Ecto_sp6_S_contig61_14991_1 and Ecto_sp6_S_contig61_14992_1 and Ecto_sp6_S_contig61_14990_1 and Ecto_sp6_S_contig61_14988_1 and Ecto_sp6_S_contig206_6420_1 and Ecto_sp6_S_contig116_1746_1 and Ecto_sp6_S_contig206_6418_1) or (Ecto_sp6_S_contig44_12395_1) or (Ecto_sp6_S_contig55_14077_1).
- methylglyoxal + a [protein]-L-arginine → an Nω-(1-hydroxy-2-oxopropyl)-[protein]-L-arginine in the cytosol. RXN-17629, no gene assigned.
- H2O + an Nω-(1-hydroxy-2-oxopropyl)-[protein]-L-arginine → a [protein]-L-arginine + (R)-lactate + H+ in the cytosol. RXN-17630, encoded by (Ecto_sp6_S_contig304_9326_1 and Ecto_sp6_S_contig39_11150_1) or (Ecto_sp6_S_contig2_6059_1) or (Ecto_sp6_S_contig304_9325_1 and Ecto_sp6_S_contig39_11149_1).
- a [protein]-L-arginine + NAD+ → a protein-Nω-(ADP-D-ribosyl)-L-arginine + nicotinamide + H+ in the cytosol. ADP-ribosyltransferase, encoded by Ecto_sp6_S_contig58_14345_1.
- an ADP-D-ribosyl acceptor + NAD+ ⇌ an ADP-D-ribosyl acceptor + nicotinamide + H+ in the cytosol. NAD+ ADP-ribosyltransferase, encoded by (Ecto_sp6_S_contig1_284_1) or (Ecto_sp6_S_contig226_7030_1 and Ecto_sp6_S_contig203_6384_1) or (Ecto_sp6_S_contig48_12853_1) or (Ecto_sp6_S_contig58_14345_1) or (Ecto_sp6_S_contig48_12855_1) or (Ecto_sp6_S_contig55_14102_1) or (Ecto_sp6_S_contig116_1748_1) or (Ecto_sp6_S_contig48_12854_1) or (Ecto_sp6_S_contig170_4992_1) or (Ecto_sp6_S_contig1_206_1) or (Ecto_sp6_S_contig8_17151_1) or (Ecto_sp6_S_contig8_17148_1) or (Ecto_sp6_S_contig8_17153_1) or (Ecto_sp6_S_contig8_17156_1) or (Ecto_sp6_S_contig51_13555_1) or (Ecto_sp6_S_contig24_7369_1) or (Ecto_sp6_S_contig203_6384_1) or (Ecto_sp6_S_contig8_17148_1 and Ecto_sp6_S_contig8_17156_1) or (Ecto_sp6_S_contig1_284_1 and Ecto_sp6_S_contig1_285_1) or (Ecto_sp6_S_contig61_15022_1) or (Ecto_sp6_S_contig20_6312_1) or (Ecto_sp6_S_contig20_6310_1 and Ecto_sp6_S_contig20_6311_1) or (Ecto_sp6_S_contig20_6342_1) or (Ecto_sp6_S_contig67_15591_1) or (Ecto_sp6_S_contig151_4210_1) or (Ecto_sp6_S_contig2_5929_1) or (Ecto_sp6_S_contig196_5664_1 and Ecto_sp6_S_contig67_15593_1) or (Ecto_sp6_S_contig8_17150_1).
- S-adenosyl-L-methionine + nicotinamide → S-adenosyl-L-homocysteine + 1-methylnicotinamide in the cytosol. S-Adenosyl-L-methionine:nicotinamide N-methyltransferase, encoded by (Ecto_sp6_S_contig101_787_1) or (Ecto_sp6_S_contig24_7431_1) or (Ecto_sp6_S_contig115_1702_1) or (Ecto_sp6_S_contig4_11236_1) or (Ecto_sp6_S_contig15_4139_1) or (Ecto_sp6_S_contig116_1761_1) or (Ecto_sp6_S_contig37_10785_1) or (Ecto_sp6_S_contig62_15071_1) or (Ecto_sp6_S_contig19_5420_1) or (Ecto_sp6_S_contig8_16980_1) or (Ecto_sp6_S_contig39_11089_1) or (Ecto_sp6_S_contig12_2179_1).
- 2 S-adenosyl-L-methionine + a [protein]-L-arginine → 2 S-adenosyl-L-homocysteine + a [protein]-Nω,N'ω-dimethyl-L-arginine + 2 H+ in the cytosol. RXN-17120, encoded by (Ecto_sp6_S_contig21_6656_1) or (Ecto_sp6_S_contig41_11953_1) or (Ecto_sp6_S_contig45_12499_1) or (Ecto_sp6_S_contig37_10669_1) or (Ecto_sp6_S_contig2_6073_1) or (Ecto_sp6_S_contig45_12498_1) or (Ecto_sp6_S_contig12_2113_1) or (Ecto_sp6_S_contig45_12497_1 and Ecto_sp6_S_contig45_12498_1) or (Ecto_sp6_S_contig45_12497_1) or (Ecto_sp6_S_contig14_3568_1) or (Ecto_sp6_S_contig13_2643_1).
- 2 S-adenosyl-L-methionine + a [protein]-L-arginine → 2 S-adenosyl-L-homocysteine + a [protein]-Nω,Nω-dimethyl-L-arginine + 2 H+ in the cytosol. RXN-17121, encoded by (Ecto_sp6_S_contig90_18360_1) or (Ecto_sp6_S_contig13_2643_1) or (Ecto_sp6_S_contig16_4545_1 and Ecto_sp6_S_contig16_4544_1) or (Ecto_sp6_S_contig11_1403_1) or (Ecto_sp6_S_contig36_10572_1) or (Ecto_sp6_S_contig45_12499_1) or (Ecto_sp6_S_contig11_1361_1) or (Ecto_sp6_S_contig45_12498_1) or (Ecto_sp6_S_contig16_4544_1) or (Ecto_sp6_S_contig138_3332_1) or (Ecto_sp6_S_contig45_12497_1 and Ecto_sp6_S_contig45_12498_1) or (Ecto_sp6_S_contig2_6073_1) or (Ecto_sp6_S_contig45_12497_1) or (Ecto_sp6_S_contig138_3332_1 and Ecto_sp6_S_contig138_3331_1) or (Ecto_sp6_S_contig19_5556_1) or (Ecto_sp6_S_contig14_3568_1) or (Ecto_sp6_S_contig107_1104_1) or (Ecto_sp6_S_contig138_3331_1) or (Ecto_sp6_S_contig16_4545_1).
- an Nω-(1-hydroxy-2-oxopropyl)-[protein]-L-arginine → a [protein]-L-lysine-N-2-(4,5-dihydro-4-methyl-1H-imidazol-4,5-diol) + H+ in the cytosol. RXN-17635, no gene assigned.
- a [protein]-L-lysine-N-2-(4,5-dihydro-4-methyl-1H-imidazol-4,5-diol) → a [protein]-L-lysine-N-2-(4,5-dihydro-4-methyl-1H-imidazol-5-one) + H2O in the cytosol. RXN-17636, no gene assigned.
- D-threitol + NADP+ ⇌ D-erythrulose + NADPH + H+ in the cytosol. D-threitol:NADP+ oxidoreductase, encoded by Ecto_sp6_S_contig9_18017_1 and Ecto_sp6_S_contig9_18018_1.
- p-nitrophenyl-α-D-galactopyranoside + H2O → Galactose + 4-nitrophenol + H+ in the cytosol. alpha-galactosidase, encoded by (Ecto_sp6_S_contig54_14009_1 and Ecto_sp6_S_contig1_78_1) or (Ecto_sp6_S_contig1_78_1) or (Ecto_sp6_S_contig54_14009_1).
- a [DNA]-(3')-diphospho-(5')-guanosine + H2O → a [DNA]-nucleotide-3'-phosphate + GMP + 2 H+ in the cytosol. RXN-17912, encoded by (Ecto_sp6_S_contig102_876_1) or (Ecto_sp6_S_contig14_3456_1) or (Ecto_sp6_S_contig102_877_1 and Ecto_sp6_S_contig288_8533_1) or (Ecto_sp6_S_contig14_3456_1 and Ecto_sp6_S_contig102_877_1 and Ecto_sp6_S_contig288_8533_1) or (Ecto_sp6_S_contig102_876_1 and Ecto_sp6_S_contig14_3456_1 and Ecto_sp6_S_contig288_8533_1 and Ecto_sp6_S_contig102_877_1 and Ecto_sp6_S_contig288_8531_1) or (Ecto_sp6_S_contig288_8531_1) or (Ecto_sp6_S_contig67_15617_1).
- an adenosine-5'-diphospho-5'-[DNA] + H2O → AMP + a 5'-phospho-[DNA] + 2 H+ in the cytosol. RXN-17913, encoded by (Ecto_sp6_S_contig102_876_1) or (Ecto_sp6_S_contig14_3456_1) or (Ecto_sp6_S_contig102_877_1 and Ecto_sp6_S_contig288_8533_1) or (Ecto_sp6_S_contig14_3456_1 and Ecto_sp6_S_contig102_877_1 and Ecto_sp6_S_contig288_8533_1) or (Ecto_sp6_S_contig102_876_1 and Ecto_sp6_S_contig14_3456_1 and Ecto_sp6_S_contig288_8533_1 and Ecto_sp6_S_contig102_877_1 and Ecto_sp6_S_contig288_8531_1) or (Ecto_sp6_S_contig288_8531_1) or (Ecto_sp6_S_contig67_15617_1).
- an adenosine-5'-diphospho-5'-(ribonucleotide)-[DNA] + H2O → AMP + a 5'-phospho-(ribonucleotide)-[DNA] + 2 H+ in the cytosol. RXN-17914, encoded by (Ecto_sp6_S_contig14_3456_1 and Ecto_sp6_S_contig102_877_1 and Ecto_sp6_S_contig288_8533_1) or (Ecto_sp6_S_contig102_877_1 and Ecto_sp6_S_contig288_8533_1) or (Ecto_sp6_S_contig14_3456_1) or (Ecto_sp6_S_contig102_876_1) or (Ecto_sp6_S_contig288_8531_1) or (Ecto_sp6_S_contig102_876_1 and Ecto_sp6_S_contig14_3456_1 and Ecto_sp6_S_contig288_8533_1 and Ecto_sp6_S_contig102_877_1 and Ecto_sp6_S_contig288_8531_1) or (Ecto_sp6_S_contig67_15617_1).
- guaosine-5'-diphospho-5'-[DNA] + H2O → GMP + a 5'-phospho-[DNA] + 2 H+ in the cytosol. RXN-17915, encoded by (Ecto_sp6_S_contig102_876_1) or (Ecto_sp6_S_contig14_3456_1) or (Ecto_sp6_S_contig102_877_1 and Ecto_sp6_S_contig288_8533_1) or (Ecto_sp6_S_contig14_3456_1 and Ecto_sp6_S_contig102_877_1 and Ecto_sp6_S_contig288_8533_1) or (Ecto_sp6_S_contig102_876_1 and Ecto_sp6_S_contig14_3456_1 and Ecto_sp6_S_contig288_8533_1 and Ecto_sp6_S_contig102_877_1 and Ecto_sp6_S_contig288_8531_1) or (Ecto_sp6_S_contig288_8531_1) or (Ecto_sp6_S_contig67_15617_1).
- diphosphate + ADP-D-ribose → ATP + D-ribose 5-phosphate + H+ in the cytosol. RXN-17997, encoded by Ecto_sp6_S_contig21_6442_1 and Ecto_sp6_S_contig89_17908_1.
- carbonic acid ⇌ hydrogencarbonate + H+ in the cytosol. RXN-18031, no gene assigned.
- hydrogencarbonate ⇌ carbonate + H+ in the cytosol. RXN-18032, no gene assigned.
- 2 ATP + hydrogencarbonate + ammonia → 2 ADP + phosphate + carbamoyl phosphate + H+ in the cytosol. rxn07456, encoded by (Ecto_sp6_S_contig71_16304_1) or (Ecto_sp6_S_contig41_11991_1) or (Ecto_sp6_S_contig71_16303_1) or (Ecto_sp6_S_contig15_4042_1).
- carbamoyl phosphate → cyanate + phosphate + H+ in the cytosol. RXN-17753, no gene assigned.
- a 2-[(ω-methylsulfanyl)alkyl]malate ⇌ a 3-[(ω-methylsulfanyl)alkyl]malate in the cytosol. RXN-18196, encoded by Ecto_sp6_S_contig116_1752_1.
- 3-ethyl-2-oxosuccinate + H+ → 2-oxovalerate + CO2 in the cytosol. RXN-18211, no gene assigned.
- L-djenkolate + H2O → S-(sulfanylmethyl)-L-cysteine + pyruvate + ammonium in the cytosol. RXN-18212, encoded by (Ecto_sp6_S_contig14_3429_1) or (Ecto_sp6_S_contig90_18344_1) or (Ecto_sp6_S_contig129_2626_1) or (Ecto_sp6_S_contig4_11456_1) or (Ecto_sp6_S_contig12_2012_1).
- 3-phenylpropionitrile + 2 H2O → 3-phenylpropanoate + ammonium in the cytosol. RXN-18229, encoded by (Ecto_sp6_S_contig104_939_1) or (Ecto_sp6_S_contig46_12611_1).
- UDP-α-D-galactose + an N-acetyl-α-D-galactosaminide → a type 3 histo-blood group antigen precursor disaccharide + UDP + H+ in the cytosol. RXN-18266, encoded by (Ecto_sp6_S_contig21_6602_1) or (Ecto_sp6_S_contig45_12485_1) or (Ecto_sp6_S_contig25_7769_1) or (Ecto_sp6_S_contig32_9771_1 and Ecto_sp6_S_contig32_9765_1 and Ecto_sp6_S_contig32_9766_1 and Ecto_sp6_S_contig45_12485_1 and Ecto_sp6_S_contig34_10150_1) or (Ecto_sp6_S_contig32_9771_1) or (Ecto_sp6_S_contig34_10150_1) or (Ecto_sp6_S_contig32_9766_1) or (Ecto_sp6_S_contig32_9765_1) or (Ecto_sp6_S_contig32_9756_1) or (Ecto_sp6_S_contig32_9765_1 and Ecto_sp6_S_contig32_9771_1 and Ecto_sp6_S_contig32_9766_1 and Ecto_sp6_S_contig34_10150_1).